A KEGG organism pathway
Organism: Mesorhizobium maamorense (Prokaryotes > Bacteria > Alphaproteobacteria > Mesorhizobium)
Projected from a reference pathway through KEGG orthologs, so not all of it need apply to this organism.
Only part of this genome's gene assignments is listed here.

Reaction sequence 1
Step 1: beta-D-Glucose 6-phosphate <=> D-Glucono-1,5-lactone 6-phosphate. beta-D-Glucose 6-phosphate + NADP+ <=> D-Glucono-1,5-lactone 6-phosphate + NADPH + H+ (R02736, EC 1.1.1.363, 1.1.1.49). Catalysed by glucose-6-phosphate 1-dehydrogenase: zwf (ACIU1A_20230), zwf (ACIU1A_26960). Alternatively: beta-D-Glucose 6-phosphate + NAD+ <=> D-Glucono-1,5-lactone 6-phosphate + NADH + H+ (R10907, EC 1.1.1.363). Catalysed by glucose-6-phosphate 1-dehydrogenase: zwf.
Step 2: D-Glucono-1,5-lactone 6-phosphate <=> 6-Phospho-D-gluconate. D-Glucono-1,5-lactone 6-phosphate + H2O <=> 6-Phospho-D-gluconate (R02035, EC 3.1.1.31). Catalysed by 6-phosphogluconolactonase: pgl (ACIU1A_20235).
Step 3: 6-Phospho-D-gluconate <=> D-Ribulose 5-phosphate. 6-Phospho-D-gluconate + NADP+ <=> D-Ribulose 5-phosphate + CO2 + NADPH + H+ (R01528, EC 1.1.1.44). Catalysed by 6-phosphogluconate dehydrogenase: gndA (ACIU1A_23695), gnd (ACIU1A_26965). Alternatively: 6-Phospho-D-gluconate + NAD+ <=> D-Ribulose 5-phosphate + CO2 + NADH + H+ (R10221, EC 1.1.1.343). Catalysed by 6-phosphogluconate dehydrogenase: gndA, gnd.

Reaction sequence 2 (genes listed for only part of it)
Step 1: beta-D-Glucose 6-phosphate <=> D-Glucono-1,5-lactone 6-phosphate. Reaction R02736 (zwf), as in step 1 of reaction sequence 1. Alternatively: Reaction R10907 (zwf), as in step 1 of reaction sequence 1.
Step 2: D-Glucono-1,5-lactone 6-phosphate <=> 6-Phospho-D-gluconate. Reaction R02035 (pgl), as in step 2 of reaction sequence 1.
Step 3: 6-Phospho-D-gluconate <=> D-Ribulose 5-phosphate. Reaction R01528 (gndA, gnd), as in step 3 of reaction sequence 1. Alternatively: Reaction R10221 (gndA, gnd), as in step 3 of reaction sequence 1.
Step 4: D-Ribulose 5-phosphate <=> D-Xylulose 5-phosphate. Reaction R01529.
Step 5: From the product of step 3: D-Ribulose 5-phosphate <=> D-Ribose 5-phosphate. D-Ribose 5-phosphate <=> D-Ribulose 5-phosphate (R01056, EC 5.3.1.6). Catalysed by ribose 5-phosphate isomerase A: rpiA (ACIU1A_11125).
Step 6: D-Ribose 5-phosphate + D-Xylulose 5-phosphate <=> Sedoheptulose 7-phosphate + D-Glyceraldehyde 3-phosphate. Reaction R01641.
Step 7: Sedoheptulose 7-phosphate + D-Glyceraldehyde 3-phosphate <=> D-Erythrose 4-phosphate + D-Fructose 6-phosphate (R08575, EC 2.2.1.2). Catalysed by transaldolase: fsa (ACIU1A_26380).
Step 8: D-Erythrose 4-phosphate + D-Xylulose 5-phosphate <=> D-Fructose 6-phosphate + D-Glyceraldehyde 3-phosphate. Reaction R01067.
Step 9: D-Fructose 6-phosphate <=> alpha-D-Glucose 6-phosphate. alpha-D-Glucose 6-phosphate <=> D-Fructose 6-phosphate (R13199, EC 5.3.1.9). Catalysed by glucose-6-phosphate isomerase: pgi (ACIU1A_31125).
Step 10: alpha-D-Glucose 6-phosphate <=> beta-D-Glucose 6-phosphate (R02739, EC 5.3.1.9). Catalysed by glucose-6-phosphate isomerase: pgi.

Reaction sequence 3 (genes listed for only part of it)
Step 1: Ectoine <=> N(alpha)-Acetyl-L-2,4-diaminobutyrate. Ectoine + H2O <=> N(alpha)-Acetyl-L-2,4-diaminobutyrate (R09800, EC 3.5.4.44). Catalysed by ectoine hydrolase: doeA (ACIU1A_16810).
Step 2: N(alpha)-Acetyl-L-2,4-diaminobutyrate <=> L-2,4-Diaminobutanoate. N(alpha)-Acetyl-L-2,4-diaminobutyrate + H2O <=> L-2,4-Diaminobutanoate + Acetate (R09801, EC 3.5.1.125). Catalysed by N2-acetyl-L-2,4-diaminobutanoate deacetylase: doeB (ACIU1A_16805).
Step 3: L-2,4-Diaminobutanoate <=> L-Aspartate 4-semialdehyde. L-Glutamate + L-Aspartate 4-semialdehyde <=> 2-Oxoglutarate + L-2,4-Diaminobutanoate (R06977, EC 2.6.1.76). Catalysed by diaminobutyrate-2-oxoglutarate transaminase: ectB (ACIU1A_01910).
Step 4: L-Aspartate 4-semialdehyde <=> L-Aspartate. Reaction R09805.

Further reactions
- Acetyl-CoA <=> Malonyl-CoA. ATP + Acetyl-CoA + HCO3- <=> ADP + Orthophosphate + Malonyl-CoA (R00742, EC 6.4.1.2). Catalysed by acetyl-CoA carboxylase, biotin carboxylase subunit: accC (ACIU1A_10165); acetyl-CoA carboxylase carboxyl transferase subunit beta: accD (ACIU1A_29850); acetyl-CoA carboxylase biotin carboxyl carrier protein: accB (ACIU1A_10170).
- Propenoyl-CoA <=> Propanoyl-CoA. Propanoyl-CoA + NADP+ <=> Propenoyl-CoA + NADPH + H+ (R00919, EC 1.3.1.-). Catalysed by acrylyl-CoA reductase (NADPH): ACIU1A_23525.
- Succinate <=> Fumarate. Quinone + Succinate <=> Hydroquinone + Fumarate (R02164, EC 1.3.5.1). Catalysed by succinate dehydrogenase flavoprotein subunit: sdhA (ACIU1A_26770); succinate dehydrogenase membrane anchor subunit: sdhD (ACIU1A_26765).
- Fumarate <=> (S)-Malate. (S)-Malate <=> Fumarate + H2O (R01082, EC 4.2.1.2). Catalysed by fumarate hydratase, class II: fumC (ACIU1A_07835).
- Pyruvate <=> Phosphoenolpyruvate. ATP + Pyruvate + Orthophosphate <=> AMP + Phosphoenolpyruvate + Diphosphate (R00206, EC 2.7.9.1). Catalysed by pyruvate, orthophosphate dikinase: ppdK (ACIU1A_06160).
- Oxaloacetate <=> (S)-Malate. (S)-Malate + NAD+ <=> Oxaloacetate + NADH + H+ (R00342, EC 1.1.1.37). Catalysed by malate dehydrogenase: mdh (ACIU1A_26620).
- Succinate <=> Succinyl-CoA. ATP + Succinate + CoA <=> ADP + Orthophosphate + Succinyl-CoA (R00405, EC 6.2.1.5). Catalysed by succinyl-CoA synthetase alpha subunit: sucD (ACIU1A_26650); succinyl-CoA synthetase beta subunit: sucC (ACIU1A_26625).
- 2-Oxoglutarate <=> L-Glutamate. L-Glutamate + NADP+ + H2O <=> 2-Oxoglutarate + Ammonia + NADPH + H+ (R00248, EC 1.4.1.13). Catalysed by glutamate synthase (NADPH) large chain: gltB (ACIU1A_22900).
- 3-Phospho-D-glyceroyl phosphate <=> D-Glyceraldehyde 3-phosphate. D-Glyceraldehyde 3-phosphate + Orthophosphate + NAD+ <=> 3-Phospho-D-glyceroyl phosphate + NADH + H+ (R01061, EC 1.2.1.12). Catalysed by glyceraldehyde 3-phosphate dehydrogenase (phosphorylating): gap (ACIU1A_25285).
- D-Glyceraldehyde 3-phosphate <=> Glycerone phosphate (R01015, EC 5.3.1.1). Catalysed by triosephosphate isomerase (TIM): tpiA (ACIU1A_11335).
- D-Fructose 1,6-bisphosphate <=> D-Fructose 6-phosphate. D-Fructose 1,6-bisphosphate + H2O <=> D-Fructose 6-phosphate + Orthophosphate (R00762, EC 3.1.3.11). Catalysed by fructose-1,6-bisphosphatase II / sedoheptulose-1,7-bisphosphatase: glpX (ACIU1A_12545).
- Sedoheptulose 1,7-bisphosphate <=> Sedoheptulose 7-phosphate. Sedoheptulose 1,7-bisphosphate + H2O <=> Sedoheptulose 7-phosphate + Orthophosphate (R01845, EC 3.1.3.11, 3.1.3.37). Catalysed by fructose-1,6-bisphosphatase II / sedoheptulose-1,7-bisphosphatase: glpX.
- 5-Oxopentanoate <=> Glutarate. 5-Oxopentanoate + NAD+ + H2O <=> Glutarate + NADH + H+ (R02401, EC 1.2.1.20). Catalysed by succinate-semialdehyde dehydrogenase / glutarate-semialdehyde dehydrogenase: ACIU1A_16965.
- Glycine <=> L-Serine. 5,10-Methylenetetrahydrofolate + Glycine + H2O <=> Tetrahydrofolate + L-Serine (R00945, EC 2.1.2.1). Catalysed by glycine hydroxymethyltransferase: glyA (ACIU1A_02105).
- trans-Cinnamate <=> cis-3-(3-Carboxyethenyl)-3,5-cyclohexadiene-1,2-diol. trans-Cinnamate + Oxygen + NADH + H+ <=> cis-3-(3-Carboxyethenyl)-3,5-cyclohexadiene-1,2-diol + NAD+ (R06783, EC 1.14.12.19). Catalysed by 3-phenylpropionate/trans-cinnamate dioxygenase ferredoxin reductase component: ACIU1A_31535.
- 3-Oxoadipyl-CoA <=> Succinyl-CoA. Succinyl-CoA + Acetyl-CoA <=> CoA + 3-Oxoadipyl-CoA (R00829, EC 2.3.1.174). Catalysed by 3-oxoadipyl-CoA thiolase: pcaF (ACIU1A_27060), pcaF (ACIU1A_27735).
- Formylmethanofuran <=> 5-Formyl-5,6,7,8-tetrahydromethanopterin. Formylmethanofuran + 5,6,7,8-Tetrahydromethanopterin <=> Methanofuran + 5-Formyl-5,6,7,8-tetrahydromethanopterin (R03390, EC 2.3.1.101). Catalysed by formylmethanofuran--tetrahydromethanopterin N-formyltransferase: fhcD (ACIU1A_03895).
- Acetate <=> Acetyl-CoA. ATP + Acetate + CoA <=> AMP + Diphosphate + Acetyl-CoA (R00235, EC 6.2.1.1). Catalysed by acetyl-CoA synthetase: acs (ACIU1A_26435).
- Maleic acid <=> Fumarate (R01087, EC 5.2.1.1). Catalysed by maleate isomerase: eutA (ACIU1A_16825).
- (2R)-3-Sulfolactate <=> 3-Sulfopyruvate. (2R)-3-Sulfolactate + NAD+ <=> 3-Sulfopyruvate + NADH + H+ (R07136, EC 1.1.1.37). Catalysed by malate dehydrogenase: mdh.
- L-Aspartate <=> 4-Phospho-L-aspartate. ATP + L-Aspartate <=> ADP + 4-Phospho-L-aspartate (R00480, EC 2.7.2.4). Catalysed by aspartate kinase: ACIU1A_24195.
- 6-Phospho-D-gluconate <=> 2-Dehydro-3-deoxy-6-phospho-D-gluconate. 6-Phospho-D-gluconate <=> 2-Dehydro-3-deoxy-6-phospho-D-gluconate + H2O (R02036, EC 4.2.1.12). Catalysed by phosphogluconate dehydratase: edd (ACIU1A_20240).
- Oxaloacetate <=> Phosphoenolpyruvate. ATP + Oxaloacetate <=> ADP + Phosphoenolpyruvate + CO2 (R00341, EC 4.1.1.49). Catalysed by phosphoenolpyruvate carboxykinase (ATP): ACIU1A_29765.
- Sulfate <=> Adenylyl sulfate. ATP + Sulfate <=> Diphosphate + Adenylyl sulfate (R00529, EC 2.7.7.4). Catalysed by bifunctional enzyme CysN/CysC: cysN (ACIU1A_06390); sulfate adenylyltransferase subunit 2: cysD (ACIU1A_06385).
- Adenylyl sulfate <=> 3'-Phosphoadenylyl sulfate. ATP + Adenylyl sulfate <=> ADP + 3'-Phosphoadenylyl sulfate (R00509, EC 2.7.1.25). Catalysed by bifunctional enzyme CysN/CysC: cysN.
- 3-(Methylthio)propanoyl-CoA <=> 3-(Methylthio)acryloyl-CoA. 3-(Methylthio)propanoyl-CoA + Acceptor <=> 3-(Methylthio)acryloyl-CoA + Reduced acceptor (R11130, EC 1.3.99.41). Catalysed by 3-(methylsulfanyl)propanoyl-CoA dehydrogenase: ACIU1A_05885.
- Acetylene <=> Ethylene. Acetylene + Reduced ferredoxin + 2 H+ + ATP + H2O <=> Ethylene + Oxidized ferredoxin + ADP + Orthophosphate (R05496, EC 1.18.6.1). Catalysed by nitrogenase molybdenum-iron protein alpha chain: nifD (ACIU1A_01000); nitrogenase iron protein NifH: nifH (ACIU1A_00995).
- Glycolaldehyde <=> Glycolate. Glycolaldehyde + NAD+ + H2O <=> Glycolate + NADH + H+ (R01333, EC 1.2.1.21). Catalysed by lactaldehyde dehydrogenase / glycolaldehyde dehydrogenase: aldA (ACIU1A_32455).
- Glycolate <=> Glyoxylate. Glycolate + Oxygen <=> Glyoxylate + Hydrogen peroxide (R00475, EC 1.1.3.15). Catalysed by glycolate dehydrogenase FAD-binding subunit: glcE (ACIU1A_19285).
- Glycolate <=> Glyoxylate. Glycolate + Acceptor <=> Glyoxylate + Reduced acceptor (R00476, EC 1.1.99.14). Catalysed by glycolate dehydrogenase FAD-binding subunit: glcE.
- Pyruvate <=> Phosphoenolpyruvate. ATP + Pyruvate <=> ADP + Phosphoenolpyruvate (R00200, EC 2.7.1.40). Catalysed by pyruvate kinase: pyk (ACIU1A_25570).
- Phosphonoacetate <=> Acetate. Phosphonoacetate + H2O <=> Acetate + Orthophosphate (R00318, EC 3.11.1.2). Catalysed by phosphonoacetate hydrolase: phnA (ACIU1A_04660).
- Pyruvate <=> Acetyl-CoA. Pyruvate + CoA + NAD+ <=> Acetyl-CoA + CO2 + NADH + H+ (R00209, EC 1.2.1.104). Catalysed by pyruvate dehydrogenase E1 component subunit alpha: pdhA (ACIU1A_10790); dihydrolipoyl dehydrogenase: lpdA (ACIU1A_10815), lpdA (ACIU1A_26675), lpdA (ACIU1A_27845).
- Pyruvate + Succinate semialdehyde <=> 2,4-Dihydroxyhept-2-enedioate. Succinate semialdehyde + Pyruvate <=> 2,4-Dihydroxyhept-2-enedioate (R01647, EC 4.1.2.52). Catalysed by 4-hydroxy-2-oxoheptanedioate aldolase: ACIU1A_09730.
- Succinate semialdehyde <=> Succinate. Succinate semialdehyde + NAD+ + H2O <=> Succinate + NADH + H+ (R00713, EC 1.2.1.16). Catalysed by succinate-semialdehyde dehydrogenase / glutarate-semialdehyde dehydrogenase: ACIU1A_16965.
- Succinate semialdehyde <=> Succinate. Succinate semialdehyde + NADP+ + H2O <=> Succinate + NADPH + H+ (R00714, EC 1.2.1.16, 1.2.1.79). Catalysed by succinate-semialdehyde dehydrogenase / glutarate-semialdehyde dehydrogenase: ACIU1A_16965.
- L-Glutamate <=> L-Glutamine. 2 L-Glutamate + NADP+ <=> L-Glutamine + 2-Oxoglutarate + NADPH + H+ (R00114, EC 1.4.1.13). Catalysed by glutamate synthase (NADPH) large chain: gltB.
- 2-Oxoglutarate <=> Succinyl-CoA. 2-Oxoglutarate + CoA + NAD+ <=> Succinyl-CoA + CO2 + NADH + H+ (R08549, EC 1.2.1.105). Catalysed by dihydrolipoyl dehydrogenase: lpdA; 2-oxoglutarate dehydrogenase E2 component (dihydrolipoamide succinyltransferase): odhB (ACIU1A_26660).
- L-Glutamate <=> L-Glutamyl-tRNA(Glu). tRNA(Glu) + L-Glutamate + ATP <=> L-Glutamyl-tRNA(Glu) + Diphosphate + AMP (R05578, EC 6.1.1.17). Catalysed by glutamyl-tRNA synthetase: gltX (ACIU1A_11405), gltX (ACIU1A_12120).
- 5-Aminolevulinate <=> Porphobilinogen. 2 5-Aminolevulinate <=> Porphobilinogen + 2 H2O (R00036, EC 4.2.1.24). Catalysed by porphobilinogen synthase: hemB (ACIU1A_08615).
- Porphobilinogen <=> Hydroxymethylbilane. 4 Porphobilinogen + H2O <=> Hydroxymethylbilane + 4 Ammonia (R00084, EC 2.5.1.61). Catalysed by hydroxymethylbilane synthase: hemC (ACIU1A_26895).
- Uroporphyrinogen III <=> Precorrin 2. 2 S-Adenosyl-L-methionine + Uroporphyrinogen III <=> 2 S-Adenosyl-L-homocysteine + Precorrin 2 (R03194, EC 2.1.1.107). Catalysed by uroporphyrin-III C-methyltransferase / precorrin-2 dehydrogenase / sirohydrochlorin ferrochelatase: cysG (ACIU1A_23580); uroporphyrin-III C-methyltransferase: cobA (ACIU1A_13980).
- Precorrin 2 <=> Sirohydrochlorin. Precorrin 2 + NAD+ <=> Sirohydrochlorin + NADH + H+ (R03947, EC 1.3.1.76). Catalysed by uroporphyrin-III C-methyltransferase / precorrin-2 dehydrogenase / sirohydrochlorin ferrochelatase: cysG.
- Isocitrate <=> Glyoxylate. Isocitrate <=> Succinate + Glyoxylate (R00479, EC 4.1.3.1). Catalysed by isocitrate/methylisocitrate lyase: aceA (ACIU1A_20180).
- L-Serine <=> O-Acetyl-L-serine. L-Serine + Acetyl-CoA <=> O-Acetyl-L-serine + CoA (R00586, EC 2.3.1.30). Catalysed by serine O-acetyltransferase: cysE (ACIU1A_10070).
- L-Serine <=> 5,10-Methylenetetrahydromethanopterin. L-Serine + 5,6,7,8-Tetrahydromethanopterin <=> 5,10-Methylenetetrahydromethanopterin + Glycine + H2O (R09099, EC 2.1.2.1). Catalysed by glycine hydroxymethyltransferase: glyA.
- alpha-D-Glucose 6-phosphate <=> beta-D-Fructose 6-phosphate (R02740, EC 5.3.1.9). Catalysed by glucose-6-phosphate isomerase: pgi.
- Homogentisate <=> 4-Maleylacetoacetate. Homogentisate + Oxygen <=> 4-Maleylacetoacetate (R02519, EC 1.13.11.5). Catalysed by homogentisate 1,2-dioxygenase: hmgA (ACIU1A_08290).
- 4-Maleylacetoacetate <=> 4-Fumarylacetoacetate (R03181, EC 5.2.1.2). Catalysed by maleylacetoacetate isomerase: maiA (ACIU1A_13140).
- Formaldehyde <=> S-(Hydroxymethyl)glutathione. Glutathione + Formaldehyde <=> S-(Hydroxymethyl)glutathione (R06982, EC 4.4.1.22). Catalysed by S-(hydroxymethyl)glutathione synthase: gfa (ACIU1A_02280), gfa (ACIU1A_12355).
- 2-Dehydro-3-deoxy-D-gluconate <=> (4S)-4,6-Dihydroxy-2,5-dioxohexanoate. 2-Dehydro-3-deoxy-D-gluconate + NAD+ <=> (4S)-4,6-Dihydroxy-2,5-dioxohexanoate + NADH + H+ (R01542, EC 1.1.1.127). Catalysed by 2-dehydro-3-deoxy-D-gluconate 5-dehydrogenase: kduD (ACIU1A_26300).
- 5-Hydroxyectoine <=> (2S,3S)-2-Acetamido-3-hydroxy-4-aminobutyrate. 5-Hydroxyectoine + H2O <=> (2S,3S)-2-Acetamido-3-hydroxy-4-aminobutyrate (R13638, EC 3.5.4.44). Catalysed by ectoine hydrolase: doeA.
- (2S,3S)-2-Acetamido-3-hydroxy-4-aminobutyrate <=> 4-Amino-L-allothreonine. (2S,3S)-2-Acetamido-3-hydroxy-4-aminobutyrate + H2O <=> 4-Amino-L-allothreonine + Acetate (R13639, EC 3.5.1.125). Catalysed by N2-acetyl-L-2,4-diaminobutanoate deacetylase: doeB.
- 5-Hydroxyisourate <=> 5-Hydroxy-2-oxo-4-ureido-2,5-dihydro-1H-imidazole-5-carboxylate. 5-Hydroxyisourate + H2O <=> 5-Hydroxy-2-oxo-4-ureido-2,5-dihydro-1H-imidazole-5-carboxylate (R06601, EC 3.5.2.17). Catalysed by 5-hydroxyisourate hydrolase: uraH (ACIU1A_30200).
- (S)-Allantoin <=> Allantoate. (S)-Allantoin + H2O <=> Allantoate (R02425, EC 3.5.2.5). Catalysed by allantoinase: puuE (ACIU1A_30195).
- Urea <=> HCO3- + Ammonia. Urea + 2 H2O <=> HCO3- + 2 Ammonia (R13420, EC 3.5.1.5). Catalysed by urease subunit alpha: ureC (ACIU1A_29405).
- Ammonia <=> L-Glutamine. ATP + L-Glutamate + Ammonia <=> ADP + Orthophosphate + L-Glutamine (R00253, EC 6.3.1.2). Catalysed by glutamine synthetase: ACIU1A_05100, ACIU1A_23015.
- Acrylamide <=> Acrylonitrile. Acrylamide <=> Acrylonitrile + H2O (R05379, EC 4.2.1.84). Catalysed by nitrile hydratase subunit alpha: nthA (ACIU1A_14115); nitrile hydratase subunit beta: nthB (ACIU1A_14110).
- 3'-Phosphoadenylyl sulfate <=> Adenylyl sulfate. 3'-Phosphoadenylyl sulfate + H2O <=> Adenylyl sulfate + Orthophosphate (R00508, EC 3.1.3.7). Catalysed by 3'(2'), 5'-bisphosphate nucleotidase: cysQ (ACIU1A_06395).
- Methanethiol <=> Dimethyl sulfide. S-Adenosyl-L-methionine + Methanethiol <=> S-Adenosyl-L-homocysteine + Dimethyl sulfide (R11546, EC 2.1.1.334). Catalysed by methanethiol S-methyltransferase: mddA (ACIU1A_30915).
- Nitrogen <=> Ammonia. 16 ATP + Nitrogen + 8 Reduced ferredoxin + 8 H+ + 16 H2O <=> 16 Orthophosphate + 16 ADP + 8 Oxidized ferredoxin + 2 Ammonia + Hydrogen (R05185, EC 1.18.6.1). Catalysed by nitrogenase molybdenum-iron protein alpha chain: nifD; nitrogenase iron protein NifH: nifH.
- Thiosulfate <=> Sulfite. Thiosulfate + Cyanide ion <=> Sulfite + Thiocyanate (R01931, EC 2.8.1.1). Catalysed by thiosulfate/3-mercaptopyruvate sulfurtransferase: sseA (ACIU1A_10705).
- D-Glucose 1-phosphate <=> UDP-glucose. UTP + D-Glucose 1-phosphate <=> Diphosphate + UDP-glucose (R00289, EC 2.7.7.9). Catalysed by UTP--glucose-1-phosphate uridylyltransferase: ACIU1A_30695.
- O-Phospho-L-serine <=> L-Serine. O-Phospho-L-serine + H2O <=> L-Serine + Orthophosphate (R00582, EC 3.1.3.3). Catalysed by phosphoserine phosphatase: serB (ACIU1A_14195).
- beta-D-Glucose <=> beta-D-Glucose 6-phosphate. Polyphosphate + beta-D-Glucose <=> Polyphosphate + beta-D-Glucose 6-phosphate (R02187, EC 2.7.1.63). Catalysed by polyphosphate glucokinase: ACIU1A_26955.
- alpha-D-Glucose <=> alpha-D-Glucose 6-phosphate. Polyphosphate + alpha-D-Glucose <=> Polyphosphate + alpha-D-Glucose 6-phosphate (R02189, EC 2.7.1.63). Catalysed by polyphosphate glucokinase: ACIU1A_26955.
- myo-Inositol <=> 2,4,6/3,5-Pentahydroxycyclohexanone. myo-Inositol + NAD+ <=> 2,4,6/3,5-Pentahydroxycyclohexanone + NADH + H+ (R01183, EC 1.1.1.18). Catalysed by myo-inositol 2-dehydrogenase / D-chiro-inositol 1-dehydrogenase: iolG (ACIU1A_29635).
- 2-Deoxy-5-keto-D-gluconic acid <=> 2-Deoxy-5-keto-D-gluconic acid 6-phosphate. 2-Deoxy-5-keto-D-gluconic acid + ATP <=> 2-Deoxy-5-keto-D-gluconic acid 6-phosphate + ADP (R05661, EC 2.7.1.92). Catalysed by 5-dehydro-2-deoxygluconokinase: iolC (ACIU1A_29585).
- Pyridoxamine <=> Pyridoxal. Pyridoxamine + H2O + Oxygen <=> Pyridoxal + Ammonia + Hydrogen peroxide (R01710, EC 1.4.3.5). Catalysed by pyridoxamine 5'-phosphate oxidase: pdxH (ACIU1A_05895).
- Pyridoxine <=> Pyridoxal. Pyridoxine + Oxygen <=> Pyridoxal + Hydrogen peroxide (R01711, EC 1.4.3.5). Catalysed by pyridoxamine 5'-phosphate oxidase: pdxH.
- O-Phospho-L-homoserine <=> L-Threonine. O-Phospho-L-homoserine + H2O <=> L-Threonine + Orthophosphate (R01466, EC 4.2.3.1). Catalysed by threonine synthase: thrC (ACIU1A_06100).
- L-Rhamnose <=> L-Rhamnulose (R02437, EC 5.3.1.14). Catalysed by L-rhamnose isomerase / sugar isomerase: rhaI (ACIU1A_32365).
- (S)-Lactaldehyde <=> (S)-Lactate. (S)-Lactaldehyde + NAD+ + H2O <=> (S)-Lactate + NADH + H+ (R01446, EC 1.2.1.22). Catalysed by lactaldehyde dehydrogenase / glycolaldehyde dehydrogenase: aldA.
- LL-2,6-Diaminoheptanedioate <=> meso-2,6-Diaminoheptanedioate (R02735, EC 5.1.1.7). Catalysed by diaminopimelate epimerase: dapF (ACIU1A_26585).
- 2,3,4,5-Tetrahydrodipicolinate <=> (2S,4S)-4-Hydroxy-2,3,4,5-tetrahydrodipicolinate. 2,3,4,5-Tetrahydrodipicolinate + NAD+ + H2O <=> (2S,4S)-4-Hydroxy-2,3,4,5-tetrahydrodipicolinate + NADH + H+ (R04198, EC 1.17.1.8). Catalysed by 4-hydroxy-tetrahydrodipicolinate reductase: dapB (ACIU1A_07650), dapB (ACIU1A_28410).
- 2,3,4,5-Tetrahydrodipicolinate <=> (2S,4S)-4-Hydroxy-2,3,4,5-tetrahydrodipicolinate. 2,3,4,5-Tetrahydrodipicolinate + NADP+ + H2O <=> (2S,4S)-4-Hydroxy-2,3,4,5-tetrahydrodipicolinate + NADPH + H+ (R04199, EC 1.17.1.8). Catalysed by 4-hydroxy-tetrahydrodipicolinate reductase: dapB.
- 2,3,4,5-Tetrahydrodipicolinate <=> N-Succinyl-2-L-amino-6-oxoheptanedioate. Succinyl-CoA + 2,3,4,5-Tetrahydrodipicolinate + H2O <=> CoA + N-Succinyl-2-L-amino-6-oxoheptanedioate (R04365, EC 2.3.1.117). Catalysed by 2,3,4,5-tetrahydropyridine-2,6-dicarboxylate N-succinyltransferase: dapD (ACIU1A_29050).
- Phenylpropanoate <=> cis-3-(Carboxy-ethyl)-3,5-cyclo-hexadiene-1,2-diol. Phenylpropanoate + Oxygen + NADH + H+ <=> cis-3-(Carboxy-ethyl)-3,5-cyclo-hexadiene-1,2-diol + NAD+ (R06782, EC 1.14.12.19). Catalysed by 3-phenylpropionate/trans-cinnamate dioxygenase ferredoxin reductase component: ACIU1A_31535.
- Phenylacetonitrile <=> 2-Phenylacetamide. Phenylacetonitrile + H2O <=> 2-Phenylacetamide (R07854, EC 4.2.1.84). Catalysed by nitrile hydratase subunit alpha: nthA; nitrile hydratase subunit beta: nthB.
- Bromoxynil <=> 3,5-Dibromo-4-hydroxybenzamide. Bromoxynil + H2O <=> 3,5-Dibromo-4-hydroxybenzamide (R07780, EC 4.2.1.84). Catalysed by nitrile hydratase subunit alpha: nthA; nitrile hydratase subunit beta: nthB.
- Benzonitrile <=> Benzamide. Benzonitrile + H2O <=> Benzamide (R05596, EC 4.2.1.84). Catalysed by nitrile hydratase subunit alpha: nthA; nitrile hydratase subunit beta: nthB.
- 1D-chiro-Inositol <=> 1-Keto-D-chiro-inositol. 1D-chiro-Inositol + NAD+ <=> 1-Keto-D-chiro-inositol + NADH + H+ (R09951, EC 1.1.1.369). Catalysed by myo-inositol 2-dehydrogenase / D-chiro-inositol 1-dehydrogenase: iolG.

Name of this pathway: Microbial metabolism in diverse environments - Mesorhizobium maamorense
KEGG pathway meor01120
Class: Pathway map

Modules complete in this genome
- Pentose phosphate pathway, oxidative phase, glucose-6P => ribulose-5P (M00006)
- Entner-Doudoroff pathway, glucose-6P => glyceraldehyde-3P + pyruvate (M00008)
